Pathway: Nicotinate and nicotinamide metabolism - Hymenobacter sp. DG25A
KEGG pathway hye00760
Organism: Hymenobacter sp. DG25A (Prokaryotes > Bacteria > Bacteroidota > Hymenobacter)
Derived from the reference map by orthology, which does not show that the pathway is active here.
Class: Metabolism > Metabolism of cofactors and vitamins

[NAD biosynthesis, aspartate => quinolinate => NAD (module M00115, partly present)]
Step 1: L-Aspartate => Iminoaspartate. Reaction R00481 or R07410 or R07407. No gene is listed for this step.
Step 2: Iminoaspartate => Quinolinate. Reaction R04292. No gene is listed for this step.
Step 3: Quinolinate => Nicotinate D-ribonucleotide. Nicotinate D-ribonucleotide + Diphosphate + CO2 <=> Quinolinate + 5-Phospho-alpha-D-ribose 1-diphosphate (R03348, EC 2.4.2.19). Catalysed by nicotinate-nucleotide pyrophosphorylase (carboxylating): AM218_14690.
Step 4: Nicotinate D-ribonucleotide <=> Deamino-NAD+. ATP + Nicotinate D-ribonucleotide <=> Diphosphate + Deamino-NAD+ (R03005, EC 2.7.7.18). Catalysed by nicotinate-nucleotide adenylyltransferase: AM218_00755.
Step 5: Deamino-NAD+ => NAD+. ATP + Deamino-NAD+ + L-Glutamine + H2O <=> AMP + Diphosphate + NAD+ + L-Glutamate (R00257, EC 6.3.5.1). Catalysed by NAD+ synthase (glutamine-hydrolysing): AM218_10650.

[Further reactions]
  Succinate semialdehyde => Succinate. Succinate semialdehyde + NAD+ + H2O <=> Succinate + NADH + H+ (R00713, EC 1.2.1.16). Catalysed by succinate-semialdehyde dehydrogenase / glutarate-semialdehyde dehydrogenase: AM218_05275.
  Succinate semialdehyde => Succinate. Succinate semialdehyde + NADP+ + H2O <=> Succinate + NADPH + H+ (R00714, EC 1.2.1.16, 1.2.1.79). Catalysed by succinate-semialdehyde dehydrogenase / glutarate-semialdehyde dehydrogenase: AM218_05275.
  Nicotinate D-ribonucleotide <=> Nicotinate. Nicotinate D-ribonucleotide + Diphosphate + ADP + Orthophosphate <=> Nicotinate + 5-Phospho-alpha-D-ribose 1-diphosphate + ATP + H2O + H+ (R01724, EC 6.3.4.21). Catalysed by nicotinate phosphoribosyltransferase: AM218_16060.
  Nicotinate D-ribonucleotide => Nicotinate D-ribonucleoside. Nicotinate D-ribonucleotide + H2O <=> Nicotinate D-ribonucleoside + Orthophosphate (R03346, EC 3.1.3.5). Catalysed by 5'-nucleotidase: AM218_02275; 5'/3'-nucleotidase: AM218_06915.
  Nicotinate D-ribonucleoside <=> Nicotinate. Nicotinate D-ribonucleoside + Orthophosphate <=> Nicotinate + alpha-D-Ribose 1-phosphate + H+ (R02295, EC 2.4.2.1). Catalysed by purine-nucleoside phosphorylase: AM218_09615.
  Nicotinamide => Nicotinate. Nicotinamide + H2O <=> Nicotinate + Ammonia (R01268, EC 3.5.1.19). Catalysed by nicotinamidase/pyrazinamidase: AM218_04140.
  Nicotinamide D-ribonucleotide <=> NAD+. ATP + Nicotinamide D-ribonucleotide <=> Diphosphate + NAD+ (R00137, EC 2.7.7.18). Catalysed by nicotinate-nucleotide adenylyltransferase: AM218_00755.
  NAD+ => NADP+. ATP + NAD+ <=> ADP + NADP+ (R00104, EC 2.7.1.23). Catalysed by NAD+ kinase: ppnK (AM218_12520).
  NAD+ => Nicotinamide. NAD+ + Histone N6-acetyl-L-lysine + H2O <=> Nicotinamide + Histone-L-lysine + O-Acetyl-ADP-ribose + H+ (R10633, EC 2.3.1.286). Catalysed by NAD-dependent protein deacetylase/lipoamidase: AM218_07600.
  NAD+ => Nicotinamide. NAD+ + Protein N6-acetyl-L-lysine + H2O <=> Nicotinamide + Protein lysine + O-Acetyl-ADP-ribose + H+ (R10634, EC 2.3.1.286). Catalysed by NAD-dependent protein deacetylase/lipoamidase: AM218_07600.
  Nicotinamide D-ribonucleotide => Nicotinate D-ribonucleotide. Nicotinamide D-ribonucleotide + H2O <=> Nicotinate D-ribonucleotide + Ammonia (R02322, EC 3.5.1.42). Catalysed by nicotinamide-nucleotide amidase: AM218_09965.
  Nicotinamide D-ribonucleotide => Nicotinamide-beta-riboside. Nicotinamide D-ribonucleotide + H2O <=> Nicotinamide-beta-riboside + Orthophosphate (R02323, EC 3.1.3.5). Catalysed by 5'-nucleotidase: AM218_02275; 5'/3'-nucleotidase: AM218_06915.
  Nicotinamide-beta-riboside <=> Nicotinamide. Nicotinamide-beta-riboside + Orthophosphate <=> Nicotinamide + alpha-D-Ribose 1-phosphate (R02294, EC 2.4.2.1). Catalysed by purine-nucleoside phosphorylase: AM218_09615.
